One subsystem of HS (PaulineGHG/aucomana), a genome-scale metabolic model of an organism or community that the file does not name: 6 reactions and 14 genes.

reaction | equation | compartment | EC | gene rule | PMID
L-Glutamate:NAD+ oxidoreductase (deaminating) | L-glutamate + NAD+ + H2O <-> 2-oxoglutarate + ammonium + NADH + H+ | cytosol | - | predicted_UTI89_C0015_vs_CP000802.1 | -
Butanoyl-CoA:acetate CoA-transferase | butanoyl-CoA + acetate <-> butanoate + acetyl-CoA | cytosol | - | (CP000802_1_2353) or (CP000802_1_2352) or (CP000802_1_4450) | -
acetyl-CoA C-acyltransferase FadI | 2 acetyl-CoA <-> CoA + acetoacetyl-CoA | cytosol | - | (CP000802_1_2355) or (CP000802_1_4068) or (CP000802_1_2482) or (CP000802_1_2986) or (CP000802_1_1479) | -
fatty oxidation complex, alpha subunit FadJ | (S)-3-hydroxybutanoyl-CoA + NAD+ <-> acetoacetyl-CoA + NADH + H+ | cytosol | - | (CP000802_1_2481) or (CP000802_1_4069) or (CP000802_1_1477) | -
putative 2-hydroxyglutaryl-CoA dehydratase, D-component | (R)-2-hydroxyglutaryl-CoA -> H2O + (E)-glutaconyl-CoA | cytosol | - | CP000802_1_4562 | -
(S)-3-hydroxybutanoyl-CoA dehydrogenase | (S)-3-hydroxybutanoyl-CoA <-> H2O + crotonyl-CoA | cytosol | - | (CP000802_1_4451) or (CP000802_1_2481) | -

Genes: CP000802_1_2355, CP000802_1_4068, CP000802_1_2482, CP000802_1_2986, CP000802_1_1479, predicted_UTI89_C0015_vs_CP000802.1, CP000802_1_2353, CP000802_1_2352, CP000802_1_4450, CP000802_1_4562, CP000802_1_2481, CP000802_1_4069, CP000802_1_1477, CP000802_1_4451

Subsystem: L-glutamate degradation V (via hydroxyglutarate)